I46 (AGStecher/OMM12-Resource): NAD de novo biosynthesis I (from aspartate)
Organism: [Clostridium] innocuum
9 reactions and 4 genes.

1. ATP:nicotinamide-nucleotide adenylyltransferase, EC 2.7.7.18
   ATP + Nicotinamide ribonucleotide <-> PPi + NAD  (cytosol)

2. L-Aspartic acid:oxygen oxidoreductase (deaminating), EC 1.4.3.16
   H2O + O2 + L-Aspartate -> H2O2 + NH3 + Oxaloacetate  (cytosol)
   Genes: QQR28210_1

3. L-aspartate:oxygen oxidoreductase, EC 1.4.3.16
   O2 + L-Aspartate -> H+ + H2O2 + Iminoaspartate  (cytosol)
   Genes: QQR28210_1

4. glycerone phosphate:iminosuccinate alkyltransferase (cyclizing), EC 2.5.1.72
   Iminoaspartate + Glycerone-phosphate -> 2 H2O + Phosphate + Quinolinate  (cytosol)
   Genes: QQR28211_1

5. Nicotinate-nucleotide:pyrophosphate phosphoribosyltransferase (carboxylating), EC 2.4.2.19
   H+ + PRPP + Quinolinate -> PPi + CO2 + Nicotinate ribonucleotide  (cytosol)
   Genes: QQR28209_1

6. ATP:nicotinamide-nucleotide adenylyltransferase, EC 2.7.7.18
   ATP + Nicotinate ribonucleotide <-> PPi + Deamido-NAD  (cytosol)

7. deamido-NAD+:ammonia ligase (AMP-forming), EC 6.3.5.1
   NH3 + ATP + Deamido-NAD -> PPi + 2 H+ + NAD + AMP  (cytosol)
   Genes: QQR27118_1

8. Deamido-NAD+:L-glutamine amido-ligase (AMP-forming), EC 6.3.5.1
   H2O + ATP + L-Glutamine + Deamido-NAD -> PPi + 2 H+ + NAD + L-Glutamate + AMP  (cytosol)
   Genes: QQR27118_1

9. L-aspartate : fumarate oxidoreductase (deaminating), EC 1.4.3.16
   L-Aspartate + Fumarate -> H+ + Succinate + Iminoaspartate  (cytosol)
   Genes: QQR28210_1

Genes: QQR27118_1, QQR28210_1, QQR28209_1, QQR28211_1